Cell Envelope Biosynthesis in an organism or community that the file does not name
Subsystem of iUMNK88_1353 (pascalaldo/bigg_models_data), a genome-scale metabolic model of an organism or community that the file does not name. It holds 134 reactions and 53 genes.
The model file names no subsystems; reactions are grouped by the subsystem or pathway that their identifiers have in BiGG, VMH, KEGG or MetaCyc, so a group may be only a fragment of its pathway.

1. 3-oxoacyl-[acyl-carrier-protein] reductase (n-C4:0), EC 1.1.1.100
   Acetoacetyl-ACP + H+ + Nicotinamide adenine dinucleotide phosphate - reduced <-> (3R)-3-Hydroxyacyl-[acyl-carrier protein] + Nicotinamide adenine dinucleotide phosphate  (cytosol)
   Genes: UMNK88_1363

2. 3-hydroxyacyl-[acyl-carrier-protein] dehydratase (n-C4:0), EC 4.2.1.58
   (3R)-3-Hydroxyacyl-[acyl-carrier protein] -> But-2-enoyl-[acyl-carrier protein] + H2O  (cytosol)
   Genes: UMNK88_1108 or UMNK88_185

3. enoyl-[acyl-carrier-protein] reductase (NADH) (n-C4:0), EC 2.3.1.-
   But-2-enoyl-[acyl-carrier protein] + H+ + Nicotinamide adenine dinucleotide - reduced -> Butyryl-ACP (n-C4:0ACP) + Nicotinamide adenine dinucleotide  (cytosol)
   Genes: UMNK88_1621

4. 3-oxoacyl-[acyl-carrier-protein] synthase (n-C6:0), EC 2.3.1.86
   Butyryl-ACP (n-C4:0ACP) + H+ + Malonyl-[acyl-carrier protein] -> 3-Oxohexanoyl-[acyl-carrier protein] + acyl carrier protein + CO2  (cytosol)
   Genes: UMNK88_1365 or UMNK88_2876

5. 3-oxoacyl-[acyl-carrier-protein] reductase (n-C6:0), EC 1.1.1.100, 2.3.1.-, 2.3.1.85
   3-Oxohexanoyl-[acyl-carrier protein] + H+ + Nicotinamide adenine dinucleotide phosphate - reduced <-> (R)-3-Hydroxyhexanoyl-[acyl-carrier protein] + Nicotinamide adenine dinucleotide phosphate  (cytosol)
   Genes: UMNK88_1363

6. 3-hydroxyacyl-[acyl-carrier-protein] dehydratase (n-C6:0), EC 2.3.1.-, 2.3.1.85, 2.3.1.86
   (R)-3-Hydroxyhexanoyl-[acyl-carrier protein] -> H2O + trans-Hex-2-enoyl-[acyl-carrier protein]  (cytosol)
   Genes: UMNK88_1108 or UMNK88_185

7. enoyl-[acyl-carrier-protein] reductase (NADH) (n-C6:0), EC 2.3.1.-
   H+ + Nicotinamide adenine dinucleotide - reduced + trans-Hex-2-enoyl-[acyl-carrier protein] -> Hexanoyl-ACP (n-C6:0ACP) + Nicotinamide adenine dinucleotide  (cytosol)
   Genes: UMNK88_1621

8. 3-oxoacyl-[acyl-carrier-protein] synthase (n-C8:0), EC 2.3.1.86
   H+ + Hexanoyl-ACP (n-C6:0ACP) + Malonyl-[acyl-carrier protein] -> 3-Oxooctanoyl-[acyl-carrier protein] + acyl carrier protein + CO2  (cytosol)
   Genes: UMNK88_2876 or UMNK88_1365

9. 3-oxoacyl-[acyl-carrier-protein] reductase (n-C8:0), EC 1.1.1.100, 2.3.1.-, 2.3.1.85
   3-Oxooctanoyl-[acyl-carrier protein] + H+ + Nicotinamide adenine dinucleotide phosphate - reduced <-> (R)-3-Hydroxyoctanoyl-[acyl-carrier protein] + Nicotinamide adenine dinucleotide phosphate  (cytosol)
   Genes: UMNK88_1363

10. 3-hydroxyacyl-[acyl-carrier-protein] dehydratase (n-C8:0), EC 2.3.1.-, 2.3.1.85, 2.3.1.86
   (R)-3-Hydroxyoctanoyl-[acyl-carrier protein] -> H2O + trans-Oct-2-enoyl-[acyl-carrier protein]  (cytosol)
   Genes: UMNK88_1108 or UMNK88_185

11. enoyl-[acyl-carrier-protein] reductase (NADH) (n-C8:0), EC 2.3.1.-
   H+ + Nicotinamide adenine dinucleotide - reduced + trans-Oct-2-enoyl-[acyl-carrier protein] -> Nicotinamide adenine dinucleotide + Octanoyl-ACP (n-C8:0ACP)  (cytosol)
   Genes: UMNK88_1621

12. 3-oxoacyl-[acyl-carrier-protein] synthase (n-C10:0), EC 2.3.1.86
   H+ + Malonyl-[acyl-carrier protein] + Octanoyl-ACP (n-C8:0ACP) -> 3-Oxodecanoyl-[acyl-carrier protein] + acyl carrier protein + CO2  (cytosol)
   Genes: UMNK88_2876 or UMNK88_1365

13. 3-oxoacyl-[acyl-carrier-protein] reductase (n-C10:0), EC 1.1.1.100, 2.3.1.-, 2.3.1.85
   3-Oxodecanoyl-[acyl-carrier protein] + H+ + Nicotinamide adenine dinucleotide phosphate - reduced <-> (R)-3-Hydroxydecanoyl-[acyl-carrier protein] + Nicotinamide adenine dinucleotide phosphate  (cytosol)
   Genes: UMNK88_1363

14. 3-hydroxyacyl-[acyl-carrier-protein] dehydratase (n-C10:0), EC 2.3.1.-, 2.3.1.85, 2.3.1.86
   (R)-3-Hydroxydecanoyl-[acyl-carrier protein] -> H2O + trans-Dec-2-enoyl-[acyl-carrier protein]  (cytosol)
   Genes: UMNK88_1108 or UMNK88_185

15. enoyl-[acyl-carrier-protein] reductase (NADH) (n-C10:0), EC 2.3.1.-
   H+ + Nicotinamide adenine dinucleotide - reduced + trans-Dec-2-enoyl-[acyl-carrier protein] -> Decanoyl-ACP (n-C10:0ACP) + Nicotinamide adenine dinucleotide  (cytosol)
   Genes: UMNK88_1621

16. 3-oxoacyl-[acyl-carrier-protein] synthase (n-C12:0), EC 2.3.1.86
   Decanoyl-ACP (n-C10:0ACP) + H+ + Malonyl-[acyl-carrier protein] -> 3-Oxododecanoyl-[acyl-carrier protein] + acyl carrier protein + CO2  (cytosol)
   Genes: UMNK88_1365 or UMNK88_2876

17. 3-oxoacyl-[acyl-carrier-protein] reductase (n-C12:0), EC 1.1.1.100, 2.3.1.-, 2.3.1.85
   3-Oxododecanoyl-[acyl-carrier protein] + H+ + Nicotinamide adenine dinucleotide phosphate - reduced <-> (R)-3-Hydroxydodecanoyl-[acyl-carrier protein] + Nicotinamide adenine dinucleotide phosphate  (cytosol)
   Genes: UMNK88_1363

18. 3-hydroxyacyl-[acyl-carrier-protein] dehydratase (n-C12:0), EC 2.3.1.-, 2.3.1.85, 2.3.1.86
   (R)-3-Hydroxydodecanoyl-[acyl-carrier protein] -> H2O + trans-Dodec-2-enoyl-[acyl-carrier protein]  (cytosol)
   Genes: UMNK88_185 or UMNK88_1108

19. enoyl-[acyl-carrier-protein] reductase (NADH) (n-C12:0), EC 2.3.1.-
   H+ + Nicotinamide adenine dinucleotide - reduced + trans-Dodec-2-enoyl-[acyl-carrier protein] -> Dodecanoyl-ACP (n-C12:0ACP) + Nicotinamide adenine dinucleotide  (cytosol)
   Genes: UMNK88_1621

20. 3-oxoacyl-[acyl-carrier-protein] synthase (n-C14:0), EC 2.3.1.86
   Dodecanoyl-ACP (n-C12:0ACP) + H+ + Malonyl-[acyl-carrier protein] -> 3-Oxotetradecanoyl-[acyl-carrier protein] + acyl carrier protein + CO2  (cytosol)
   Genes: UMNK88_2876 or UMNK88_1365

21. 3-oxoacyl-[acyl-carrier-protein] reductase (n-C14:0), EC 1.1.1.100, 2.3.1.-, 2.3.1.85
   3-Oxotetradecanoyl-[acyl-carrier protein] + H+ + Nicotinamide adenine dinucleotide phosphate - reduced <-> (R)-3-Hydroxytetradecanoyl-[acyl-carrier protein] + Nicotinamide adenine dinucleotide phosphate  (cytosol)
   Genes: UMNK88_1363

22. 3-hydroxyacyl-[acyl-carrier-protein] dehydratase (n-C14:0), EC 2.3.1.-, 2.3.1.85, 2.3.1.86
   (R)-3-Hydroxytetradecanoyl-[acyl-carrier protein] -> H2O + trans-Tetradec-2-enoyl-[acyl-carrier protein]  (cytosol)
   Genes: UMNK88_1108 or UMNK88_185

23. enoyl-[acyl-carrier-protein] reductase (NADH) (n-C14:0), EC 2.3.1.-
   H+ + Nicotinamide adenine dinucleotide - reduced + trans-Tetradec-2-enoyl-[acyl-carrier protein] -> Myristoyl-ACP (n-C14:0ACP) + Nicotinamide adenine dinucleotide  (cytosol)
   Genes: UMNK88_1621

24. 3-oxoacyl-[acyl-carrier-protein] synthase (n-C16:0), EC 2.3.1.86
   H+ + Malonyl-[acyl-carrier protein] + Myristoyl-ACP (n-C14:0ACP) -> 3-Oxohexadecanoyl-[acyl-carrier protein] + acyl carrier protein + CO2  (cytosol)
   Genes: UMNK88_2876 or UMNK88_1365

25. 3-oxoacyl-[acyl-carrier-protein] reductase (n-C16:0), EC 1.1.1.100, 2.3.1.-, 2.3.1.85
   3-Oxohexadecanoyl-[acyl-carrier protein] + H+ + Nicotinamide adenine dinucleotide phosphate - reduced <-> R-3-hydroxypalmitoyl-[acyl-carrier protein] + Nicotinamide adenine dinucleotide phosphate  (cytosol)
   Genes: UMNK88_1363

26. 3-hydroxyacyl-[acyl-carrier-protein] dehydratase (n-C16:0), EC 2.3.1.-, 2.3.1.85, 2.3.1.86
   R-3-hydroxypalmitoyl-[acyl-carrier protein] -> H2O + trans-Hexadec-2-enoyl-[acyl-carrier protein]  (cytosol)
   Genes: UMNK88_1108 or UMNK88_185

27. enoyl-[acyl-carrier-protein] reductase (NADH) (n-C16:0), EC 1.3.1.9
   H+ + Nicotinamide adenine dinucleotide - reduced + trans-Hexadec-2-enoyl-[acyl-carrier protein] -> Nicotinamide adenine dinucleotide + Palmitoyl-ACP (n-C16:0ACP)  (cytosol)
   Genes: UMNK88_1621

28. 3-oxoacyl-[acyl-carrier-protein] synthase (n-C18:0), EC 2.3.1.41
   H+ + Malonyl-[acyl-carrier protein] + Palmitoyl-ACP (n-C16:0ACP) -> 3-Oxooctadecanoyl-[acyl-carrier protein] + acyl carrier protein + CO2  (cytosol)
   Genes: UMNK88_1365 or UMNK88_2876

29. 3-oxoacyl-[acyl-carrier-protein] reductase (n-C18:0), EC 1.1.1.100
   3-Oxooctadecanoyl-[acyl-carrier protein] + H+ + Nicotinamide adenine dinucleotide phosphate - reduced <-> (R)-3-Hydroxyoctadecanoyl-[acyl-carrier protein] + Nicotinamide adenine dinucleotide phosphate  (cytosol)
   Genes: UMNK88_1363

30. 3-hydroxyacyl-[acyl-carrier-protein] dehydratase (n-C18:0), EC 2.3.1.-, 4.2.1.-, 4.2.1.61
   (R)-3-Hydroxyoctadecanoyl-[acyl-carrier protein] -> H2O + trans-octadec-2-enoyl-[acyl-carrier protein]  (cytosol)
   Genes: UMNK88_1108 or UMNK88_185

31. enoyl-[acyl-carrier-protein] reductase (NADH) (n-C18:0), EC 1.3.1.9
   H+ + Nicotinamide adenine dinucleotide - reduced + trans-octadec-2-enoyl-[acyl-carrier protein] -> Nicotinamide adenine dinucleotide + Octadecanoyl-ACP (n-C18:0ACP)  (cytosol)
   Genes: UMNK88_1621

32. enoyl-[acyl-carrier-protein] reductase (NADPH) (n-C18:0), EC 1.3.1.10
   H+ + Nicotinamide adenine dinucleotide phosphate - reduced + trans-octadec-2-enoyl-[acyl-carrier protein] -> Nicotinamide adenine dinucleotide phosphate + Octadecanoyl-ACP (n-C18:0ACP)  (cytosol)
   Genes: UMNK88_1621

33. acyl-[acyl-carrier-protein] synthetase (n-C14:0), EC 6.2.1.20
   acyl carrier protein + ATP + tetradecanoate (n-C14:0) -> AMP + Myristoyl-ACP (n-C14:0ACP) + Diphosphate  (cytosol)
   Genes: UMNK88_3521 and UMNK88_1364

34. fatty-acyl-ACP hydrolase, EC 3.1.2.14
   H2O + Myristoyl-ACP (n-C14:0ACP) -> acyl carrier protein + H+ + tetradecanoate (n-C14:0)  (cytosol)
   Genes: UMNK88_454

35. acyl-[acyl-carrier-protein] synthetase  (n-C14:1), EC 6.2.1.20
   acyl carrier protein + ATP + tetradecenoate (n-C14:1) -> AMP + Diphosphate + cis-tetradec-7-enoyl-[acyl-carrier protein] (n-C14:1)  (cytosol)
   Genes: UMNK88_3521 and UMNK88_1364

36. 3-oxoacyl-[acyl-carrier-protein] synthase (n-C16:1), EC 2.3.1.41
   H+ + Malonyl-[acyl-carrier protein] + cis-tetradec-7-enoyl-[acyl-carrier protein] (n-C14:1) -> 3-oxo-cis-palm-9-eoyl-[acyl-carrier protein] + acyl carrier protein + CO2  (cytosol)
   Genes: UMNK88_2876

37. 3-oxoacyl-[acyl-carrier-protein] reductase (n-C16:1), EC 1.1.1.100
   3-oxo-cis-palm-9-eoyl-[acyl-carrier protein] + H+ + Nicotinamide adenine dinucleotide phosphate - reduced -> (R)-3-hydroxy-cis-palm-9-eoyl-[acyl-carrier protein] + Nicotinamide adenine dinucleotide phosphate  (cytosol)
   Genes: UMNK88_1363

38. 3-hydroxyacyl-[acyl-carrier-protein] dehydratase (n-C16:1), EC 4.2.1.61
   (R)-3-hydroxy-cis-palm-9-eoyl-[acyl-carrier protein] -> H2O + trans-3-cis-9-palmitoleoyl-[acyl-carrier protein]  (cytosol)
   Genes: UMNK88_185 or UMNK88_1108

39. enoyl-[acyl-carrier-protein] reductase (NADH) (n-C16:1), EC 1.3.1.9
   H+ + Nicotinamide adenine dinucleotide - reduced + trans-3-cis-9-palmitoleoyl-[acyl-carrier protein] -> cis-hexadec-9-enoyl-[acyl-carrier protein] (n-C16:1) + Nicotinamide adenine dinucleotide  (cytosol)
   Genes: UMNK88_1621

40. 3-oxoacyl-[acyl-carrier-protein] synthase (n-C18:1), EC 2.3.1.179
   H+ + cis-hexadec-9-enoyl-[acyl-carrier protein] (n-C16:1) + Malonyl-[acyl-carrier protein] -> 3-oxo-cis-vacc-11-enoyl-[acyl-carrier protein] + acyl carrier protein + CO2  (cytosol)
   Genes: UMNK88_1365

41. 3-oxoacyl-[acyl-carrier-protein] reductase (n-C18:1), EC 1.1.1.100
   3-oxo-cis-vacc-11-enoyl-[acyl-carrier protein] + H+ + Nicotinamide adenine dinucleotide phosphate - reduced -> (R)-3-hydroxy-cis-vacc-11-enoyl-[acyl-carrier protein] + Nicotinamide adenine dinucleotide phosphate  (cytosol)
   Genes: UMNK88_1363

42. 3-hydroxyacyl-[acyl-carrier-protein] dehydratase (n-C18:1), EC 4.2.1.61
   (R)-3-hydroxy-cis-vacc-11-enoyl-[acyl-carrier protein] -> H2O + trans-3-cis-11-vacceoyl-[acyl-carrier protein]  (cytosol)
   Genes: UMNK88_1108 or UMNK88_185

43. enoyl-[acyl-carrier-protein] reductase (NADH) (n-C18:1), EC 1.3.1.9
   H+ + Nicotinamide adenine dinucleotide - reduced + trans-3-cis-11-vacceoyl-[acyl-carrier protein] -> Nicotinamide adenine dinucleotide + cis-octadec-11-enoyl-[acyl-carrier protein] (n-C18:1)  (cytosol)
   Genes: UMNK88_1621

44. enoyl-[acyl-carrier-protein] reductase (NADPH) (n-C18:1), EC 1.3.1.10
   H+ + Nicotinamide adenine dinucleotide phosphate - reduced + trans-3-cis-11-vacceoyl-[acyl-carrier protein] -> Nicotinamide adenine dinucleotide phosphate + cis-octadec-11-enoyl-[acyl-carrier protein] (n-C18:1)  (cytosol)
   Genes: UMNK88_1621

45. acyl-[acyl-carrier-protein] synthetase  (n-C16:0), EC 6.2.1.20
   acyl carrier protein + ATP + Hexadecanoate (n-C16:0) -> AMP + Palmitoyl-ACP (n-C16:0ACP) + Diphosphate  (cytosol)
   Genes: UMNK88_3521 and UMNK88_1364

46. fatty-acyl-ACP hydrolase, EC 3.1.2.14
   H2O + Palmitoyl-ACP (n-C16:0ACP) -> acyl carrier protein + H+ + Hexadecanoate (n-C16:0)  (cytosol)
   Genes: UMNK88_454

47. acyl-[acyl-carrier-protein] synthetase  (n-C16:1)
   acyl carrier protein + ATP + Hexadecenoate (n-C16:1) -> AMP + cis-hexadec-9-enoyl-[acyl-carrier protein] (n-C16:1) + Diphosphate  (cytosol)
   Genes: UMNK88_3521 and UMNK88_1364

48. fatty-acyl-ACP hydrolase, EC 3.1.2.14
   H2O + cis-hexadec-9-enoyl-[acyl-carrier protein] (n-C16:1) -> acyl carrier protein + H+ + Hexadecenoate (n-C16:1)  (cytosol)
   Genes: UMNK88_454

49. acyl-[acyl-carrier-protein] synthetase  (n-C18:1)
   acyl carrier protein + ATP + octadecenoate (n-C18:1) -> AMP + cis-octadec-11-enoyl-[acyl-carrier protein] (n-C18:1) + Diphosphate  (cytosol)
   Genes: UMNK88_3521 and UMNK88_1364

50. acyl-[acyl-carrier-protein] synthetase  (n-C18:0), EC 6.2.1.20
   acyl carrier protein + ATP + octadecanoate (n-C18:0) -> AMP + Octadecanoyl-ACP (n-C18:0ACP) + Diphosphate  (cytosol)
   Genes: UMNK88_3521 and UMNK88_1364

51. acyl-[acyl-carrier-protein] synthetase  (n-C12:0), EC 6.2.1.
   acyl carrier protein + ATP + Dodecanoate (n-C12:0) -> AMP + Dodecanoyl-ACP (n-C12:0ACP) + Diphosphate  (cytosol)
   Genes: UMNK88_3521 and UMNK88_1364

52. fatty-acyl-ACP hydrolase, EC 3.1.2.21
   Dodecanoyl-ACP (n-C12:0ACP) + H2O -> acyl carrier protein + Dodecanoate (n-C12:0) + H+  (cytosol)
   Genes: UMNK88_454

53. acyl-[acyl-carrier-protein] synthetase  (n-C10:0), EC 6.2.1.20
   acyl carrier protein + ATP + Decanoate (n-C10:0) -> AMP + Decanoyl-ACP (n-C10:0ACP) + Diphosphate  (cytosol)
   Genes: UMNK88_3521 and UMNK88_1364

54. fatty-acyl-ACP hydrolase, EC 3.1.2.21
   Decanoyl-ACP (n-C10:0ACP) + H2O -> acyl carrier protein + Decanoate (n-C10:0) + H+  (cytosol)
   Genes: UMNK88_454

55. acyl-[acyl-carrier-protein] synthetase  (n-C8:0), EC 6.2.1.
   acyl carrier protein + ATP + octanoate (n-C8:0) -> AMP + Octanoyl-ACP (n-C8:0ACP) + Diphosphate  (cytosol)
   Genes: UMNK88_3521 and UMNK88_1364

56. fatty-acyl-ACP hydrolase, EC 3.1.2.21
   H2O + Octanoyl-ACP (n-C8:0ACP) -> acyl carrier protein + H+ + octanoate (n-C8:0)  (cytosol)
   Genes: UMNK88_454

57. enoyl-[acyl-carrier-protein] reductase (NADPH) (n-C16:1), EC 1.3.1.10
   H+ + Nicotinamide adenine dinucleotide phosphate - reduced + trans-3-cis-9-palmitoleoyl-[acyl-carrier protein] -> cis-hexadec-9-enoyl-[acyl-carrier protein] (n-C16:1) + Nicotinamide adenine dinucleotide phosphate  (cytosol)
   Genes: UMNK88_1621

58. fatty-acyl-ACP hydrolase, EC 3.1.2.14
   H2O + cis-tetradec-7-enoyl-[acyl-carrier protein] (n-C14:1) -> acyl carrier protein + H+ + tetradecenoate (n-C14:1)  (cytosol)
   Genes: UMNK88_454

59. enoyl-[acyl-carrier-protein] reductase (NADPH) (n-C16:0), EC 1.3.1.10
   H+ + Nicotinamide adenine dinucleotide phosphate - reduced + trans-Hexadec-2-enoyl-[acyl-carrier protein] -> Nicotinamide adenine dinucleotide phosphate + Palmitoyl-ACP (n-C16:0ACP)  (cytosol)
   Genes: UMNK88_1621

60. enoyl-[acyl-carrier-protein] reductase (NADPH) (n-C14:0), EC 2.3.1.86
   H+ + Nicotinamide adenine dinucleotide phosphate - reduced + trans-Tetradec-2-enoyl-[acyl-carrier protein] -> Myristoyl-ACP (n-C14:0ACP) + Nicotinamide adenine dinucleotide phosphate  (cytosol)
   Genes: UMNK88_1621

61. enoyl-[acyl-carrier-protein] reductase (NADPH) (n-C12:0), EC 2.3.1.86
   H+ + Nicotinamide adenine dinucleotide phosphate - reduced + trans-Dodec-2-enoyl-[acyl-carrier protein] -> Dodecanoyl-ACP (n-C12:0ACP) + Nicotinamide adenine dinucleotide phosphate  (cytosol)
   Genes: UMNK88_1621

62. enoyl-[acyl-carrier-protein] reductase (NADPH) (n-C10:0), EC 2.3.1.86
   H+ + Nicotinamide adenine dinucleotide phosphate - reduced + trans-Dec-2-enoyl-[acyl-carrier protein] -> Decanoyl-ACP (n-C10:0ACP) + Nicotinamide adenine dinucleotide phosphate  (cytosol)
   Genes: UMNK88_1621

63. trans-2-decenoyl-ACP isomerase
   trans-Dec-2-enoyl-[acyl-carrier protein] <-> cis-dec-3-enoyl-[acyl-carrier protein] (n-C10:1)  (cytosol)
   Genes: UMNK88_1108

64. 3-oxoacyl-[acyl-carrier-protein] synthase (n-C12:1), EC 2.3.1.41
   cis-dec-3-enoyl-[acyl-carrier protein] (n-C10:1) + H+ + Malonyl-[acyl-carrier protein] -> 3-oxo-cis-dodec-5-enoyl-[acyl-carrier protein] + acyl carrier protein + CO2  (cytosol)
   Genes: UMNK88_2876

65. 3-oxoacyl-[acyl-carrier-protein] reductase (n-C12:1), EC 1.1.1.100
   3-oxo-cis-dodec-5-enoyl-[acyl-carrier protein] + H+ + Nicotinamide adenine dinucleotide phosphate - reduced -> (R)-3-hydroxy-cis-dodec-5-enoyl-[acyl-carrier protein] + Nicotinamide adenine dinucleotide phosphate  (cytosol)
   Genes: UMNK88_1363

66. 3-hydroxyacyl-[acyl-carrier-protein] dehydratase (n-C12:1), EC 4.2.1.61
   (R)-3-hydroxy-cis-dodec-5-enoyl-[acyl-carrier protein] -> H2O + trans-3-cis-5-dodecenoyl-[acyl-carrier protein]  (cytosol)
   Genes: UMNK88_185 or UMNK88_1108

67. enoyl-[acyl-carrier-protein] reductase (NADH) (n-C12:1), EC 1.3.1.9
   H+ + Nicotinamide adenine dinucleotide - reduced + trans-3-cis-5-dodecenoyl-[acyl-carrier protein] -> cis-dodec-5-enoyl-[acyl-carrier protein] (n-C12:1) + Nicotinamide adenine dinucleotide  (cytosol)
   Genes: UMNK88_1621

68. 3-oxoacyl-[acyl-carrier-protein] synthase (n-C14:1), EC 2.3.1.41
   cis-dodec-5-enoyl-[acyl-carrier protein] (n-C12:1) + H+ + Malonyl-[acyl-carrier protein] -> 3-oxo-cis-myristol-7-eoyl-[acyl-carrier protein] + acyl carrier protein + CO2  (cytosol)
   Genes: UMNK88_2876

69. 3-oxoacyl-[acyl-carrier-protein] reductase (n-C14:1), EC 1.1.1.100
   3-oxo-cis-myristol-7-eoyl-[acyl-carrier protein] + H+ + Nicotinamide adenine dinucleotide phosphate - reduced -> (R)-3-hydroxy-cis-myristol-7-eoyl-[acyl-carrier protein] + Nicotinamide adenine dinucleotide phosphate  (cytosol)
   Genes: UMNK88_1363

70. 3-hydroxyacyl-[acyl-carrier-protein] dehydratase (n-C14:1), EC 4.2.1.61
   (R)-3-hydroxy-cis-myristol-7-eoyl-[acyl-carrier protein] -> H2O + trans-3-cis-7-myristoleoyl-[acyl-carrier protein]  (cytosol)
   Genes: UMNK88_1108 or UMNK88_185

71. enoyl-[acyl-carrier-protein] reductase (NADH) (n-C14:1), EC 1.3.1.9
   H+ + Nicotinamide adenine dinucleotide - reduced + trans-3-cis-7-myristoleoyl-[acyl-carrier protein] -> Nicotinamide adenine dinucleotide + cis-tetradec-7-enoyl-[acyl-carrier protein] (n-C14:1)  (cytosol)
   Genes: UMNK88_1621

72. enoyl-[acyl-carrier-protein] reductase (NADPH) (n-C14:1), EC 1.3.1.10
   H+ + Nicotinamide adenine dinucleotide phosphate - reduced + trans-3-cis-7-myristoleoyl-[acyl-carrier protein] -> Nicotinamide adenine dinucleotide phosphate + cis-tetradec-7-enoyl-[acyl-carrier protein] (n-C14:1)  (cytosol)
   Genes: UMNK88_1621

73. enoyl-[acyl-carrier-protein] reductase (NADPH) (n-C12:1), EC 1.3.1.10
   H+ + Nicotinamide adenine dinucleotide phosphate - reduced + trans-3-cis-5-dodecenoyl-[acyl-carrier protein] -> cis-dodec-5-enoyl-[acyl-carrier protein] (n-C12:1) + Nicotinamide adenine dinucleotide phosphate  (cytosol)
   Genes: UMNK88_1621

74. enoyl-[acyl-carrier-protein] reductase (NADPH) (n-C8:0), EC 2.3.1.86
   H+ + Nicotinamide adenine dinucleotide phosphate - reduced + trans-Oct-2-enoyl-[acyl-carrier protein] -> Nicotinamide adenine dinucleotide phosphate + Octanoyl-ACP (n-C8:0ACP)  (cytosol)
   Genes: UMNK88_1621

75. enoyl-[acyl-carrier-protein] reductase (NADPH) (n-C6:0), EC 2.3.1.86
   H+ + Nicotinamide adenine dinucleotide phosphate - reduced + trans-Hex-2-enoyl-[acyl-carrier protein] -> Hexanoyl-ACP (n-C6:0ACP) + Nicotinamide adenine dinucleotide phosphate  (cytosol)
   Genes: UMNK88_1621

76. enoyl-[acyl-carrier-protein] reductase (NADPH) (n-C4:0), EC 2.3.1.86
   But-2-enoyl-[acyl-carrier protein] + H+ + Nicotinamide adenine dinucleotide phosphate - reduced -> Butyryl-ACP (n-C4:0ACP) + Nicotinamide adenine dinucleotide phosphate  (cytosol)
   Genes: UMNK88_1621

77. D-alanine-D-alanine ligase (reversible), EC 6.3.2.4
   2 D-Alanine + ATP <-> ADP + D-Alanyl-D-alanine + H+ + Phosphate  (cytosol)
   Genes: UMNK88_429 or UMNK88_92

78. UDP-N-acetylmuramoyl-L-alanyl-D-glutamyl-meso-2,6-diaminopimeloyl-D-alanyl-D-alanine synthetase, EC 6.3.2.10
   D-Alanyl-D-alanine + ATP + UDP-N-acetylmuramoyl-L-alanyl-D-gamma-glutamyl-meso-2,6-diaminopimelate -> ADP + H+ + Phosphate + UDP-N-acetylmuramoyl-L-alanyl-D-glutamyl-meso-2,6-diaminopimeloyl-D-alanyl-D-alanine  (cytosol)
   Genes: UMNK88_86

79. phospho-N-acetylmuramoyl-pentapeptide-transferase (meso-2,6-diaminopimelate), EC 2.7.8.13
   Undecaprenyl phosphate + UDP-N-acetylmuramoyl-L-alanyl-D-glutamyl-meso-2,6-diaminopimeloyl-D-alanyl-D-alanine -> Undecaprenyl-diphospho-N-acetylmuramoyl-L-alanyl-D-glutamyl-meso-2,6-diaminopimeloyl-D-alanyl-D-alanine + UMP  (cytosol)
   Genes: UMNK88_87

80. UDP-N-acetylglucosamine-N-acetylmuramyl-(pentapeptide)pyrophosphoryl-undecaprenol N-acetylglucosamine transferase, EC 2.4.1.227
   UDP-N-acetyl-D-glucosamine + Undecaprenyl-diphospho-N-acetylmuramoyl-L-alanyl-D-glutamyl-meso-2,6-diaminopimeloyl-D-alanyl-D-alanine -> H+ + Undecaprenyl-diphospho-N-acetylmuramoyl-(N-acetylglucosamine)-L-ala-D-glu-meso-2,6-diaminopimeloyl-D-ala-D-ala + UDP  (cytosol)
   Genes: UMNK88_90

81. Ethanolamine ammonia-lyase, EC 4.3.1.7
   Ethanolamine -> Acetaldehyde + Ammonium  (cytosol)
   Genes: UMNK88_3043 and UMNK88_3044

82. fatty-acid-CoA ligase (decanoate transport via vectoral Co-A coupling)
   ATP [cytosol] + Coenzyme A [cytosol] + Decanoate (n-C10:0) [periplasm] + H+ [periplasm] -> AMP [cytosol] + Decanoyl-CoA (n-C10:0CoA) [cytosol] + H+ [cytosol] + Diphosphate [cytosol]
   Genes: UMNK88_2275 or UMNK88_2164

83. fatty-acid-CoA thioesterase (decanoate), EC 3.1.2.2
   Decanoyl-CoA (n-C10:0CoA) + H2O -> Coenzyme A + Decanoate (n-C10:0) + H+  (cytosol)
   Genes: UMNK88_505

84. fatty-acid-CoA ligase (dodecanoate transport via vectoral Co-A coupling)
   ATP [cytosol] + Coenzyme A [cytosol] + Dodecanoate (n-C12:0) [periplasm] + H+ [periplasm] -> AMP [cytosol] + Dodecanoyl-CoA (n-C12:0CoA) [cytosol] + H+ [cytosol] + Diphosphate [cytosol]
   Genes: UMNK88_2164 or UMNK88_2275

85. fatty-acid-CoA thioesterase (dodecanoate), EC 3.1.2.2
   Dodecanoyl-CoA (n-C12:0CoA) + H2O -> Coenzyme A + Dodecanoate (n-C12:0) + H+  (cytosol)
   Genes: UMNK88_505

86. fatty-acid-CoA ligase (tetradecanoate transport via vectoral Co-A coupling)
   ATP [cytosol] + Coenzyme A [cytosol] + H+ [periplasm] + tetradecanoate (n-C14:0) [periplasm] -> AMP [cytosol] + H+ [cytosol] + Diphosphate [cytosol] + Tetradecanoyl-CoA (n-C14:0CoA) [cytosol]
   Genes: UMNK88_2164 or UMNK88_2275

87. fatty-acid-CoA thioesterase (tetradecanoate), EC 3.1.2.2
   H2O + Tetradecanoyl-CoA (n-C14:0CoA) -> Coenzyme A + H+ + tetradecanoate (n-C14:0)  (cytosol)
   Genes: UMNK88_505

88. fatty-acid-CoA ligase (tetradecenoate transport via vectoral Co-A coupling)
   ATP [cytosol] + Coenzyme A [cytosol] + H+ [periplasm] + tetradecenoate (n-C14:1) [periplasm] -> AMP [cytosol] + H+ [cytosol] + Diphosphate [cytosol] + Tetradecenoyl-CoA (n-C14:1CoA) [cytosol]
   Genes: UMNK88_2164 or UMNK88_2275

89. fatty-acid-CoA thioesterase (tetradecenoate)
   H2O + Tetradecenoyl-CoA (n-C14:1CoA) -> Coenzyme A + H+ + tetradecenoate (n-C14:1)  (cytosol)
   Genes: UMNK88_505

90. fatty-acid-CoA ligase (hexadecanoate transport via vectoral Co-A coupling)
   ATP [cytosol] + Coenzyme A [cytosol] + H+ [periplasm] + Hexadecanoate (n-C16:0) [periplasm] -> AMP [cytosol] + H+ [cytosol] + Palmitoyl-CoA (n-C16:0CoA) [cytosol] + Diphosphate [cytosol]
   Genes: UMNK88_2164 or UMNK88_2275

91. fatty-acid-CoA thioesterase (hexadecanoate), EC 3.1.2.2, 3.1.2.22
   H2O + Palmitoyl-CoA (n-C16:0CoA) -> Coenzyme A + H+ + Hexadecanoate (n-C16:0)  (cytosol)
   Genes: UMNK88_505

92. fatty-acid-CoA ligase (hexadecenoate transport via vectoral Co-A coupling)
   ATP [cytosol] + Coenzyme A [cytosol] + H+ [periplasm] + Hexadecenoate (n-C16:1) [periplasm] -> AMP [cytosol] + H+ [cytosol] + Hexadecenoyl-CoA (n-C16:1CoA) [cytosol] + Diphosphate [cytosol]
   Genes: UMNK88_2275 or UMNK88_2164

93. fatty-acid-CoA thioesterase (hexadecenoate)
   H2O + Hexadecenoyl-CoA (n-C16:1CoA) -> Coenzyme A + H+ + Hexadecenoate (n-C16:1)  (cytosol)
   Genes: UMNK88_505

94. fatty-acid-CoA ligase (octadecanoate transport via vectoral Co-A coupling)
   ATP [cytosol] + Coenzyme A [cytosol] + H+ [periplasm] + octadecanoate (n-C18:0) [periplasm] -> AMP [cytosol] + H+ [cytosol] + Diphosphate [cytosol] + Stearoyl-CoA (n-C18:0CoA) [cytosol]
   Genes: UMNK88_2164 or UMNK88_2275

95. fatty-acid-CoA thioesterase (octadecanoate), EC 3.1.2.2
   H2O + Stearoyl-CoA (n-C18:0CoA) -> Coenzyme A + H+ + octadecanoate (n-C18:0)  (cytosol)
   Genes: UMNK88_505

96. fatty-acid-CoA ligase (octadecenoate transport via vectoral Co-A coupling)
   ATP [cytosol] + Coenzyme A [cytosol] + H+ [periplasm] + octadecenoate (n-C18:1) [periplasm] -> AMP [cytosol] + H+ [cytosol] + Octadecenoyl-CoA (n-C18:1CoA) [cytosol] + Diphosphate [cytosol]
   Genes: UMNK88_2275 or UMNK88_2164

97. fatty-acid-CoA thioesterase (octadecenoate)
   H2O + Octadecenoyl-CoA (n-C18:1CoA) -> Coenzyme A + H+ + octadecenoate (n-C18:1)  (cytosol)
   Genes: UMNK88_505

98. fatty-acid-CoA ligase (hexanoate transport via vectoral Co-A coupling)
   ATP [cytosol] + Coenzyme A [cytosol] + H+ [periplasm] + Hexanoate (n-C6:0) [periplasm] -> AMP [cytosol] + H+ [cytosol] + Hexanoyl-CoA (n-C6:0CoA) [cytosol] + Diphosphate [cytosol]
   Genes: UMNK88_2275 or UMNK88_2164

99. fatty-acid-CoA thioesterase (hexanoate)
   H2O + Hexanoyl-CoA (n-C6:0CoA) -> Coenzyme A + H+ + Hexanoate (n-C6:0)  (cytosol)
   Genes: UMNK88_505

100. fatty-acid-CoA ligase (octanoate transport via vectoral Co-A coupling)
   ATP [cytosol] + Coenzyme A [cytosol] + H+ [periplasm] + octanoate (n-C8:0) [periplasm] -> AMP [cytosol] + H+ [cytosol] + Octanoyl-CoA (n-C8:0CoA) [cytosol] + Diphosphate [cytosol]
   Genes: UMNK88_2275 or UMNK88_2164

101. fatty-acid-CoA thioesterase (octanoate)
   H2O + Octanoyl-CoA (n-C8:0CoA) -> Coenzyme A + H+ + octanoate (n-C8:0)  (cytosol)
   Genes: UMNK88_505

102. glucosamine-1-phosphate N-acetyltransferase, EC 2.3.1.157, 2.3.1.4
   Acetyl-CoA + D-Glucosamine 1-phosphate -> N-Acetyl-D-glucosamine 1-phosphate + Coenzyme A + H+  (cytosol)
   Genes: UMNK88_4542

103. UDP-N-acetylglucosamine diphosphorylase, EC 2.7.7.23
   N-Acetyl-D-glucosamine 1-phosphate + H+ + UTP -> Diphosphate + UDP-N-acetyl-D-glucosamine  (cytosol)
   Genes: UMNK88_4542

104. UDP-N-acetylglucosamine:undecaprenylphosphate N-acetylglucosamine -1-phosphate transferase
   UDP-N-acetyl-D-glucosamine + Undecaprenyl phosphate -> UMP + Undecaprenyl diphospho N-acetyl-glucosamine  (cytosol)
   Genes: UMNK88_4593

105. UDP-N-acetyl-D-mannosaminuronic acid transferase, EC 2.4.1.180
   UDP-N-acetyl-D-mannosaminouronate + Undecaprenyl diphospho N-acetyl-glucosamine -> H+ + UDP + Undecaprenyl-diphospho-N-acetylglucosamine-N-acetylmannosaminuronate  (cytosol)
   Genes: UMNK88_4604

106. dTDP-N-4-acetamido-4,6-dideoxy-D-galactose transferase, EC 2.4.1.325
   dTDP-4-acetamido-4,6-dideoxy-D-galactose + Undecaprenyl-diphospho-N-acetylglucosamine-N-acetylmannosaminuronate -> dTDP + H+ + Undecaprenyl-diphospho N-acetylglucosamine-N-acetylmannosaminuronate-N-acetamido-4,6-dideoxy-D-galactose  (cytosol)
   Genes: UMNK88_4602

107. UDP-N-acetylglucosamine 2-epimerase, EC 5.1.3.14
   UDP-N-acetyl-D-glucosamine <-> UDP-N-acetyl-D-mannosamine  (cytosol)
   Genes: UMNK88_4595

108. UDP-N-acetyl-D-mannosamine oxidoreductase, EC 1.1.1.336
   H2O + 2 Nicotinamide adenine dinucleotide + UDP-N-acetyl-D-mannosamine -> 3 H+ + 2 Nicotinamide adenine dinucleotide - reduced + UDP-N-acetyl-D-mannosaminouronate  (cytosol)
   Genes: UMNK88_4596

109. UDP-N-acetylglucosamine 1-carboxyvinyltransferase, EC 2.5.1.7
   Phosphoenolpyruvate + UDP-N-acetyl-D-glucosamine -> Phosphate + UDP-N-acetyl-3-O-(1-carboxyvinyl)-D-glucosamine  (cytosol)
   Genes: UMNK88_3951

110. UDP-N-acetylenolpyruvoylglucosamine reductase, EC 1.3.1.98
   H+ + Nicotinamide adenine dinucleotide phosphate - reduced + UDP-N-acetyl-3-O-(1-carboxyvinyl)-D-glucosamine -> Nicotinamide adenine dinucleotide phosphate + UDP-N-acetylmuramate  (cytosol)
   Genes: UMNK88_4812

111. UDP-N-acetylmuramoyl-L-alanine synthetase, EC 6.3.2.8
   L-Alanine + ATP + UDP-N-acetylmuramate -> ADP + H+ + Phosphate + UDP-N-acetylmuramoyl-L-alanine  (cytosol)
   Genes: UMNK88_91

112. UDP-N-acetylmuramoyl-L-alanyl-D-glutamate synthetase, EC 6.3.2.9
   ATP + D-Glutamate + UDP-N-acetylmuramoyl-L-alanine -> ADP + H+ + Phosphate + UDP-N-acetylmuramoyl-L-alanyl-D-glutamate  (cytosol)
   Genes: UMNK88_88

113. UDP-N-acetylmuramoyl-L-alanyl-D-glutamyl-meso-2,6-diaminopimelate synthetase, EC 6.3.2.13
   meso-2,6-Diaminoheptanedioate + ATP + UDP-N-acetylmuramoyl-L-alanyl-D-glutamate -> ADP + H+ + Phosphate + UDP-N-acetylmuramoyl-L-alanyl-D-gamma-glutamyl-meso-2,6-diaminopimelate  (cytosol)
   Genes: UMNK88_85

114. glucose-1-phosphate thymidylyltransferase, EC 2.7.7.24
   dTTP + D-Glucose 1-phosphate + H+ -> dTDPglucose + Diphosphate  (cytosol)
   Genes: UMNK88_2584 or UMNK88_4598

115. dTDPglucose 4,6-dehydratase, EC 4.2.1.46
   dTDPglucose -> dTDP-4-dehydro-6-deoxy-D-glucose + H2O  (cytosol)
   Genes: UMNK88_4597 or UMNK88_2586

116. dTDP-4-amino-4,6-dideoxy-D-glucose transaminase, EC 2.6.1.59
   dTDP-4-dehydro-6-deoxy-D-glucose + L-Glutamate -> 2-Oxoglutarate + dTDP-4-amino-4,6-dideoxy-D-galactose  (cytosol)
   Genes: UMNK88_4600

117. dTDP-4-amino-4,6-dideoxy-D-glucose acetyltransferase, EC 2.3.1.210
   Acetyl-CoA + dTDP-4-amino-4,6-dideoxy-D-galactose -> Coenzyme A + dTDP-4-acetamido-4,6-dideoxy-D-galactose + H+  (cytosol)
   Genes: UMNK88_4599

118. dTDP 4 dehydrorhamnose 3 5 epimerase, EC 5.1.3.13
   dTDP-4-dehydro-6-deoxy-D-glucose -> dTDP-4-dehydro-6-deoxy-L-mannose  (cytosol)
   Genes: UMNK88_2583

119. dTDP-4-dehydrorhamnose reductase, EC 1.1.1.133
   dTDP-4-dehydro-6-deoxy-L-mannose + H+ + Nicotinamide adenine dinucleotide phosphate - reduced -> dTDP-L-rhamnose + Nicotinamide adenine dinucleotide phosphate  (cytosol)
   Genes: UMNK88_2585

120. UTP-glucose-1-phosphate uridylyltransferase (irreversible), EC 2.7.7.64, 2.7.7.9
   D-Glucose 1-phosphate + H+ + UTP -> Diphosphate + UDPglucose  (cytosol)
   Genes: UMNK88_1554

121. UDPglucose 6-dehydrogenase, EC 1.1.1.22
   H2O + 2 Nicotinamide adenine dinucleotide + UDPglucose -> 3 H+ + 2 Nicotinamide adenine dinucleotide - reduced + UDP-D-glucuronate  (cytosol)
   Genes: UMNK88_2576

122. glutamine-fructose-6-phosphate transaminase, EC 2.6.1.16
   D-Fructose 6-phosphate + L-Glutamine -> D-Glucosamine 6-phosphate + L-Glutamate  (cytosol)
   Genes: UMNK88_4541

123. phosphoglucosamine mutase, EC 5.4.2.10
   D-Glucosamine 1-phosphate <-> D-Glucosamine 6-phosphate  (cytosol)
   Genes: UMNK88_3937

124. glutamate racemase, EC 5.1.1.3
   D-Glutamate <-> L-Glutamate  (cytosol)
   Genes: UMNK88_4805

125. myo-inositol 1-phosphatase, EC 3.1.3.25
   H2O + 1D-myo-Inositol 1-phosphate -> myo-Inositol + Phosphate  (cytosol)
   Genes: UMNK88_3186

126. undecaprenyl-diphosphatase
   H2O + Undecaprenyl diphosphate -> H+ + Phosphate + Undecaprenyl phosphate  (cytosol)
   Genes: UMNK88_882 or UMNK88_1609 or UMNK88_3809

127. Undecaprenyl phosphate 4-amino-4-deoxy L-arabinose synthase
   Undecaprenyl phosphate + uridine 5''-diphospho-{beta}-4-deoxy-4-amino-L-arabinose -> undecaprenyl phosphate-4-amino-4-deoxy-L-arabinose + UDP  (cytosol)
   Genes: UMNK88_2806

128. undecaprenyl-diphosphatase (periplasm)
   H2O + Undecaprenyl diphosphate -> H+ + Phosphate + Undecaprenyl phosphate  (periplasm)
   Genes: UMNK88_1609 or UMNK88_3809 or UMNK88_882

129. GDP-4-dehydro-6-deoxy-D-mannose epimerase, EC 5
   GDP-4-dehydro-6-deoxy-D-mannose -> GDP-4-oxo-L-fucose  (cytosol)
   Genes: UMNK88_2597

130. GDP-4-oxo-L-fucose reductase, EC 1.1.1.271
   GDP-4-oxo-L-fucose + H+ + Nicotinamide adenine dinucleotide phosphate - reduced -> GDP-L-fucose + Nicotinamide adenine dinucleotide phosphate  (cytosol)
   Genes: UMNK88_2597

131. GDP-mannose mannosyl hydrolase
   GDP-D-mannose + H2O -> GDP + H+ + D-Mannose  (cytosol)
   Genes: UMNK88_2596

132. GDP-mannose phyrophosphatase, EC 3.6.1.-, 3.6.1.21
   GDP-D-mannose + H2O -> GMP + 2 H+ + D-Mannose 1-phosphate  (cytosol)
   Genes: UMNK88_3061

133. mannose-1-phosphate guanylyltransferase (GDP), EC 2.7.7.22
   GDP + H+ + D-Mannose 1-phosphate -> GDP-D-mannose + Phosphate  (cytosol)
   Genes: UMNK88_2594

134. GDP-D-mannose dehydratase, EC 4.2.1.47
   GDP-D-mannose -> GDP-4-dehydro-6-deoxy-D-mannose + H2O  (cytosol)
   Genes: UMNK88_2598

Genes: UMNK88_1108, UMNK88_185, UMNK88_1363, UMNK88_2876, UMNK88_1365, UMNK88_3521, UMNK88_1364, UMNK88_4602, UMNK88_4593, UMNK88_4604, UMNK88_429, UMNK88_92, UMNK88_1621, UMNK88_3043, UMNK88_3044, UMNK88_454, UMNK88_505, UMNK88_2275, UMNK88_2164, UMNK88_4542, UMNK88_2584, UMNK88_4598, UMNK88_1554, UMNK88_2597, UMNK88_2596, UMNK88_3061, UMNK88_4541, UMNK88_4805, UMNK88_2598, UMNK88_2594, UMNK88_3186, UMNK88_87, UMNK88_3937, UMNK88_4599, UMNK88_4600, UMNK88_2585, UMNK88_4597, UMNK88_2586, UMNK88_85, UMNK88_4596, UMNK88_4595, UMNK88_3951, UMNK88_90, UMNK88_88, UMNK88_91, UMNK88_4812, UMNK88_882, UMNK88_1609, UMNK88_3809, UMNK88_2576, UMNK88_86, UMNK88_2806, UMNK88_2583